A KEGG organism pathway
Organism: Rickettsia rhipicephali (Prokaryotes > Bacteria > Alphaproteobacteria > Rickettsia)
Projected from a reference pathway through KEGG orthologs, so not all of it need apply to this organism.

## Reaction sequence 1
Step 1: ADP => dADP. dADP + Thioredoxin disulfide + H2O <=> Thioredoxin + ADP (R02017, EC 1.17.4.1). Catalysed by ribonucleoside-diphosphate reductase alpha chain: MCC_04185; ribonucleoside-diphosphate reductase beta chain: nrdF (MCC_04205).
Step 2: dADP <=> dATP. ATP + dADP <=> ADP + dATP (R01137, EC 2.7.4.6). Catalysed by nucleoside-diphosphate kinase: ndk (MCC_01005).
Step 3: New starting compound: GDP => dGDP. dGDP + Thioredoxin disulfide + H2O <=> GDP + Thioredoxin (R02019, EC 1.17.4.1). Catalysed by ribonucleoside-diphosphate reductase alpha chain: MCC_04185; ribonucleoside-diphosphate reductase beta chain: nrdF.
Step 4: dGDP <=> dGTP. ATP + dGDP <=> ADP + dGTP (R01857, EC 2.7.4.6). Catalysed by nucleoside-diphosphate kinase: ndk.
Step 5: New starting compound: CDP => dCDP. dCDP + Thioredoxin disulfide + H2O <=> Thioredoxin + CDP (R02024, EC 1.17.4.1). Catalysed by ribonucleoside-diphosphate reductase alpha chain: MCC_04185; ribonucleoside-diphosphate reductase beta chain: nrdF.
Step 6: dCDP <=> dCTP. ATP + dCDP <=> ADP + dCTP (R02326, EC 2.7.4.6). Catalysed by nucleoside-diphosphate kinase: ndk.
Step 7: New starting compound: UDP <=> dUDP. dUDP + Thioredoxin disulfide + H2O <=> Thioredoxin + UDP (R02018, EC 1.17.4.1). Catalysed by ribonucleoside-diphosphate reductase alpha chain: MCC_04185; ribonucleoside-diphosphate reductase beta chain: nrdF.
Step 8: dUDP <=> dUTP. ATP + dUDP <=> ADP + dUTP (R02331, EC 2.7.4.6). Catalysed by nucleoside-diphosphate kinase: ndk.

## Reaction sequence 2
Step 1: UDP <=> dUDP. Reaction R02018 (MCC_04185, nrdF), as in step 7 of reaction sequence 1.
Step 2: dUDP <=> dUTP. Reaction R02331 (ndk), as in step 8 of reaction sequence 1.
Step 3: dUTP => dUMP. dUTP + H2O <=> dUMP + Diphosphate (R02100, EC 3.6.1.23). Catalysed by dUTP diphosphatase: dut (MCC_03625).
Step 4: dUMP => dTMP. 5,10-Methylenetetrahydrofolate + dUMP + NADPH + H+ <=> Tetrahydrofolate + dTMP + NADP+ (R06613, EC 2.1.1.148). Catalysed by thymidylate synthase (FAD): thyX (MCC_02865).
Step 5: dTMP => dTDP. ATP + dTMP <=> ADP + dTDP (R02094, EC 2.7.4.9). Catalysed by dTMP kinase: tmk (MCC_06425).
Step 6: dTDP <=> dTTP. ATP + dTDP <=> ADP + dTTP (R02093, EC 2.7.4.6). Catalysed by nucleoside-diphosphate kinase: ndk.

## Reaction sequence 3 (genes listed for only part of it)
Step 1: UMP <=> UDP. ATP + UMP <=> ADP + UDP (R00158, EC 2.7.4.22). Catalysed by uridylate kinase: pyrH (MCC_01635).
Step 2: UDP <=> UTP. ATP + UDP <=> ADP + UTP (R00156, EC 2.7.4.6). Catalysed by nucleoside-diphosphate kinase: ndk.
Step 3: UTP => CTP. Reaction R00571 or R00573. No gene is listed for this step.
Step 4: CTP <=> CDP. ATP + CDP <=> ADP + CTP (R00570, EC 2.7.4.6). Catalysed by nucleoside-diphosphate kinase: ndk.

## Reaction sequence 4 (genes listed for only part of it)
Step 1: IMP => N6-(1,2-Dicarboxyethyl)-AMP. Reaction R01135. No gene is listed for this step.
Step 2: N6-(1,2-Dicarboxyethyl)-AMP => AMP. Reaction R01083. No gene is listed for this step.
Step 3: AMP <=> ADP. ATP + AMP <=> 2 ADP (R00127, EC 2.7.4.3). Catalysed by adenylate kinase: adk (MCC_06085).
Step 4: ADP <=> ATP. ATP + NDP <=> ADP + Nucleoside triphosphate (R00331, EC 2.7.4.6). Catalysed by nucleoside-diphosphate kinase: ndk.

## Reaction sequence 5 (genes listed for only part of it)
Step 1: IMP => Xanthosine 5'-phosphate. Reaction R01130. No gene is listed for this step.
Step 2: Xanthosine 5'-phosphate => GMP. Reaction R01230 or R01231. No gene is listed for this step.
Step 3: GMP <=> GDP. ATP + GMP <=> ADP + GDP (R00332, EC 2.7.4.8). Catalysed by guanylate kinase: gmk (MCC_07190).
Step 4: GDP <=> GTP. ATP + GDP <=> ADP + GTP (R00330, EC 2.7.4.6). Catalysed by nucleoside-diphosphate kinase: ndk.

## Further reactions
Adenosine => Inosine. Adenosine + H2O <=> Inosine + Ammonia (R01560, EC 3.5.4.4). Catalysed by purine-nucleoside/S-methyl-5'-thioadenosine phosphorylase / adenosine deaminase: MCC_04320.
Inosine <=> Hypoxanthine. Inosine + Orthophosphate <=> Hypoxanthine + alpha-D-Ribose 1-phosphate (R01863, EC 2.4.2.1). Catalysed by purine-nucleoside/S-methyl-5'-thioadenosine phosphorylase / adenosine deaminase: MCC_04320.
Guanosine <=> Guanine. Guanosine + Orthophosphate <=> Guanine + alpha-D-Ribose 1-phosphate (R02147, EC 2.4.2.1). Catalysed by purine-nucleoside/S-methyl-5'-thioadenosine phosphorylase / adenosine deaminase: MCC_04320.
dGTP => Deoxyguanosine. dGTP + H2O <=> Deoxyguanosine + Triphosphate (R01856, EC 3.1.5.1). Catalysed by dGTPase: MCC_01075.
dGMP <=> dGDP. ATP + dGMP <=> ADP + dGDP (R02090, EC 2.7.4.8). Catalysed by guanylate kinase: gmk.
CMP <=> CDP. ATP + CMP <=> ADP + CDP (R00512, EC 2.7.4.25). Catalysed by CMP/dCMP kinase: cmk (MCC_04605).
dUMP => dUDP. ATP + dUMP <=> ADP + dUDP (R02098, EC 2.7.4.9). Catalysed by dTMP kinase: tmk.
dCMP <=> dCDP. ATP + dCMP <=> ADP + dCDP (R01665, EC 2.7.4.25). Catalysed by CMP/dCMP kinase: cmk.
dCTP => dUTP. dCTP + H2O <=> dUTP + Ammonia (R02325, EC 3.5.4.13). Catalysed by dCTP deaminase: dcd (MCC_01105).
dTTP => dTMP. dTTP + H2O <=> dTMP + Diphosphate (R11323, EC 3.6.1.-). Catalysed by nucleoside triphosphate pyrophosphatase: MCC_07530.
Adenosine <=> Adenine. Adenosine + Orthophosphate <=> Adenine + alpha-D-Ribose 1-phosphate (R01561, EC 2.4.2.1). Catalysed by purine-nucleoside/S-methyl-5'-thioadenosine phosphorylase / adenosine deaminase: MCC_04320.
UTP => UMP. UTP + H2O <=> UMP + Diphosphate (R00662, EC 3.6.1.-). Catalysed by nucleoside triphosphate pyrophosphatase: MCC_07530.
CTP => CMP. CTP + H2O <=> CMP + Diphosphate (R00515, EC 3.6.1.-). Catalysed by nucleoside triphosphate pyrophosphatase: MCC_07530.
dIDP <=> dITP. ATP + dIDP <=> ADP + dITP (R03530, EC 2.7.4.6). Catalysed by nucleoside-diphosphate kinase: ndk.
IDP <=> ITP. ATP + IDP <=> ADP + ITP (R00722, EC 2.7.4.6). Catalysed by nucleoside-diphosphate kinase: ndk.
dAMP <=> dADP. ATP + dAMP <=> ADP + dADP (R01547, EC 2.7.4.3). Catalysed by adenylate kinase: adk.

Name of this pathway: Nucleotide metabolism - Rickettsia rhipicephali
KEGG pathway rre01232
Class: Pathway map

## Modules complete in this genome
Deoxyribonucleotide biosynthesis, ADP/GDP/CDP/UDP => dATP/dGTP/dCTP/dUTP (M00053)
Pyrimidine deoxyribonucleotide biosynthesis, UDP => dTTP (M00938)
